Cardiolipin Biosynthesis CL(18:0/22:6(4Z,7Z,10Z,13Z,16Z,19Z)/18:1(11Z)/18:1(11Z)) (SMP0078583, PW079599)

Organism: Bos taurus
Category: Metabolic

Steps:
1. NADH + Dihydroxyacetone phosphate + Hydrogen Ion => NAD + Glycerol 3-phosphate; catalysed by Glycerol-3-phosphate dehydrogenase [NAD(+)], cytoplasmic (GPD1)
2. Stearoyl-CoA + Glycerol 3-phosphate => Coenzyme A + LPA(18:0/0:0); catalysed by Dihydroxyacetone phosphate acyltransferase (GNPAT)
3. Docosahexaenoyl-CoA + LPA(18:0/0:0) => Coenzyme A + PA(18:0/22:6(4Z,7Z,10Z,13Z,16Z,19Z)); catalysed by 1-acyl-sn-glycerol-3-phosphate acyltransferase delta (AGPAT4)
4. Transport: PA(18:0/22:6(4Z,7Z,10Z,13Z,16Z,19Z)) [Mitochondrial Outer Membrane] => PA(18:0/22:6(4Z,7Z,10Z,13Z,16Z,19Z)) [Mitochondrial Inner Membrane]
5. Cytidine triphosphate + PA(18:0/22:6(4Z,7Z,10Z,13Z,16Z,19Z)) => CDP-DG(18:0/22:6(4Z,7Z,10Z,13Z,16Z,19Z)) + Pyrophosphate; catalysed by Phosphatidate cytidylyltransferase 2 (CDS2); EC 2.7.7.41
6. CDP-DG(18:0/22:6(4Z,7Z,10Z,13Z,16Z,19Z)) + Glycerol 3-phosphate => Cytidine monophosphate + PGP(18:0/22:6(4Z,7Z,10Z,13Z,16Z,19Z)); catalysed by CDP-diacylglycerol--glycerol-3-phosphate 3-phosphatidyltransferase, mitochondrial (PGS1); EC 2.7.8.5
7. Water + PGP(18:0/22:6(4Z,7Z,10Z,13Z,16Z,19Z)) => PG(18:0/22:6(4Z,7Z,10Z,13Z,16Z,19Z)) + Phosphate; catalysed by Protein tyrosine phosphatase, mitochondrial 1 (PTPMT1)
8. PG(18:0/22:6(4Z,7Z,10Z,13Z,16Z,19Z)) + CDP-DG(18:1(11Z)/18:1(11Z)) => Cytidine monophosphate + CL(18:0/22:6(4Z,7Z,10Z,13Z,16Z,19Z)/18:1(11Z)/18:1(11Z)); catalysed by CRLS1 protein (CRLS1)

Linked pathways:
Glycolysis via Dihydroxyacetone phosphate

Proteins:
Glycerol-3-phosphate dehydrogenase [NAD(+)], cytoplasmic (GPD1, Q5EA88); Phosphatidate cytidylyltransferase 2 (CDS2, A0JNC1); Dihydroxyacetone phosphate acyltransferase (GNPAT, A4IF87); CDP-diacylglycerol--glycerol-3-phosphate 3-phosphatidyltransferase, mitochondrial (PGS1, Q2KJ28); CRLS1 protein (CRLS1, A5PJS7); Protein tyrosine phosphatase, mitochondrial 1 (PTPMT1, Q2NKZ7); 1-acyl-sn-glycerol-3-phosphate acyltransferase delta (AGPAT4, Q5E9R2)

Metabolites:
CDP-DG(18:0/22:6(4Z,7Z,10Z,13Z,16Z,19Z)); CDP-DG(18:1(11Z)/18:1(11Z)); CL(18:0/22:6(4Z,7Z,10Z,13Z,16Z,19Z)/18:1(11Z)/18:1(11Z)); Coenzyme A; Cytidine monophosphate; Cytidine triphosphate; Dihydroxyacetone phosphate; Docosahexaenoyl-CoA; Glycerol 3-phosphate; Hydrogen Ion; LPA(18:0/0:0); NAD; NADH; PA(18:0/22:6(4Z,7Z,10Z,13Z,16Z,19Z)); PG(18:0/22:6(4Z,7Z,10Z,13Z,16Z,19Z)); PGP(18:0/22:6(4Z,7Z,10Z,13Z,16Z,19Z)); Phosphate; Pyrophosphate; Stearoyl-CoA; Water

Summary:
Cardiolipin (CL) is an important component of the inner mitochondrial membrane where it constitutes about 20% of the total lipid composition. It is essential for the optimal function of numerous enzymes that are involved in mitochondrial energy metabolism. (Wikipedia) Cardiolipin biosynthesis occurs mainly in the mitochondria, but there also exists an alternative synthesis route for CDP-diacylglycerol that takes place in the endoplasmic reticulum. This second route may supplement this pathway. All membrane-localized enzymes are coloured dark green in the image. First, dihydroxyacetone phosphate (or glycerone phosphate) from glycolysis is used by the cytosolic enzyme glycerol-3-phosphate dehydrogenase [NAD(+)] to synthesize sn-glycerol 3-phosphate. Second, the mitochondrial outer membrane enzyme glycerol-3-phosphate acyltransferase esterifies an acyl-group to the sn-1 position of sn-glycerol 3-phosphate to form 1-acyl-sn-glycerol 3-phosphate (lysophosphatidic acid or LPA). Third, the enzyme 1-acyl-sn-glycerol-3-phosphate acyltransferase converts LPA into phosphatidic acid (PA or 1,2-diacyl-sn-glycerol 3-phosphate) by esterifying an acyl-group to the sn-2 position of the glycerol backbone. PA is then transferred to the inner mitochondrial membrane to continue cardiolipin synthesis. Fourth, magnesium-dependent phosphatidate cytidylyltransferase catalyzes the conversion of PA into CDP-diacylglycerol. Fifth, CDP-diacylglycerol--glycerol-3-phosphate 3-phosphatidyltransferase synthesizes phosphatidylglycerophosphate (PGP). Sixth, phosphatidylglycerophosphatase and protein-tyrosine phosphatase dephosphorylates PGP to form phosphatidylglycerol (PG). Last, cardiolipin synthase catalyzes the synthesis of cardiolipin by transferring a phosphatidyl group from a second CDP-diacylglycerol to PG. It requires a divalent metal cation cofactor.